# Biosynthesis of secondary metabolites - Paenibacillus sp. RUD330
KEGG pathway prud01110
Organism: Paenibacillus sp. RUD330 (Prokaryotes > Bacteria > Bacilli > Paenibacillus)
Genes are placed on KEGG's reference pathway by orthology. The organism may not use every step.
Only part of this genome's gene assignments is listed here.
Class: Pathway map

[Valine/isoleucine biosynthesis, pyruvate => valine / 2-oxobutanoate => isoleucine (module M00019, complete in this genome)]
(1) Pyruvate <=> (S)-2-Acetolactate. (S)-2-Acetolactate + CO2 <=> 2 Pyruvate (R00226, EC 2.2.1.6). Catalysed by acetolactate synthase I/II/III large subunit: ilvB (CIC07_24270); acetolactate synthase I/III small subunit: ilvN (CIC07_24275).
(2) (S)-2-Acetolactate <=> 3-Hydroxy-3-methyl-2-oxobutanoic acid (R05071, EC 1.1.1.86). Catalysed by ketol-acid reductoisomerase: ilvC (CIC07_24280).
(3) 3-Hydroxy-3-methyl-2-oxobutanoic acid <=> (R)-2,3-Dihydroxy-3-methylbutanoate. (R)-2,3-Dihydroxy-3-methylbutanoate + NADP+ <=> 3-Hydroxy-3-methyl-2-oxobutanoic acid + NADPH + H+ (R04440, EC 1.1.1.86). Catalysed by ketol-acid reductoisomerase: ilvC.
  Alternative to steps 2-3: (S)-2-Acetolactate => (R)-2,3-Dihydroxy-3-methylbutanoate. (R)-2,3-Dihydroxy-3-methylbutanoate + NADP+ <=> (S)-2-Acetolactate + NADPH + H+ (R04439, EC 1.1.1.86). Catalysed by ketol-acid reductoisomerase: ilvC.
(4) (R)-2,3-Dihydroxy-3-methylbutanoate <=> 3-Methyl-2-oxobutanoic acid. (R)-2,3-Dihydroxy-3-methylbutanoate <=> 3-Methyl-2-oxobutanoic acid + H2O (R04441, EC 4.2.1.9). Catalysed by dihydroxy-acid dehydratase: ilvD (CIC07_08980).
(5) 3-Methyl-2-oxobutanoic acid <=> L-Valine. Reaction R01214.
(6) New starting compound: 2-Oxobutanoate <=> (S)-2-Aceto-2-hydroxybutanoate. Pyruvate + 2-Oxobutanoate <=> (S)-2-Aceto-2-hydroxybutanoate + CO2 (R08648, EC 2.2.1.6). Catalysed by acetolactate synthase I/II/III large subunit: ilvB; acetolactate synthase I/III small subunit: ilvN.
(7) (S)-2-Aceto-2-hydroxybutanoate <=> (R)-3-Hydroxy-3-methyl-2-oxopentanoate (R05069, EC 1.1.1.86). Catalysed by ketol-acid reductoisomerase: ilvC.
(8) (R)-3-Hydroxy-3-methyl-2-oxopentanoate <=> (R)-2,3-Dihydroxy-3-methylpentanoate. (R)-2,3-Dihydroxy-3-methylpentanoate + NADP+ <=> (R)-3-Hydroxy-3-methyl-2-oxopentanoate + NADPH + H+ (R05068, EC 1.1.1.86). Catalysed by ketol-acid reductoisomerase: ilvC.
(9) (R)-2,3-Dihydroxy-3-methylpentanoate <=> (S)-3-Methyl-2-oxopentanoic acid. (R)-2,3-Dihydroxy-3-methylpentanoate <=> (S)-3-Methyl-2-oxopentanoic acid + H2O (R05070, EC 4.2.1.9). Catalysed by dihydroxy-acid dehydratase: ilvD.
(10) (S)-3-Methyl-2-oxopentanoic acid <=> L-Isoleucine. Reaction R02199.

[Heme biosynthesis, plants and bacteria, glutamate => heme (module M00121, complete in this genome)]
(1) L-Glutamate <=> L-Glutamyl-tRNA(Glu). Reaction R05578.
(2) L-Glutamyl-tRNA(Glu) <=> (S)-4-Amino-5-oxopentanoate. Reaction R04109.
(3) (S)-4-Amino-5-oxopentanoate <=> 5-Aminolevulinate. Reaction R02272.
(4) 5-Aminolevulinate <=> Porphobilinogen. 2 5-Aminolevulinate <=> Porphobilinogen + 2 H2O (R00036, EC 4.2.1.24). Catalysed by porphobilinogen synthase: hemB (CIC07_09405).
(5) Porphobilinogen <=> Hydroxymethylbilane. 4 Porphobilinogen + H2O <=> Hydroxymethylbilane + 4 Ammonia (R00084, EC 2.5.1.61). Catalysed by hydroxymethylbilane synthase: hemC (CIC07_09415).
(6) Hydroxymethylbilane <=> Uroporphyrinogen III. Hydroxymethylbilane <=> Uroporphyrinogen III + H2O (R03165, EC 4.2.1.75). Catalysed by uroporphyrinogen III methyltransferase / synthase: cobA (CIC07_09410).
(7) Uroporphyrinogen III <=> Coproporphyrinogen III. Uroporphyrinogen III <=> Coproporphyrinogen III + 4 CO2 (R03197, EC 4.1.1.37). Catalysed by uroporphyrinogen decarboxylase: hemE (CIC07_01055).
(8) Coproporphyrinogen III <=> Protoporphyrinogen IX. Reaction R03220 or R06895.
(9) Protoporphyrinogen IX <=> Protoporphyrin. Protoporphyrinogen IX + 3 Oxygen <=> Protoporphyrin + 3 Hydrogen peroxide (R03222, EC 1.3.3.4). Catalysed by protoporphyrinogen/coproporphyrinogen III oxidase: hemG (CIC07_01065).
(10) Protoporphyrin <=> Heme. Protoporphyrin + Fe2+ <=> Heme + 2 H+ (R00310, EC 4.98.1.1). Catalysed by protoporphyrin/coproporphyrin ferrochelatase: hemH (CIC07_01060).

[Shikimate pathway, phosphoenolpyruvate + erythrose-4P => chorismate (module M00022, complete in this genome)]
(1) Phosphoenolpyruvate + D-Erythrose 4-phosphate <=> 2-Dehydro-3-deoxy-D-arabino-heptonate 7-phosphate. Phosphoenolpyruvate + D-Erythrose 4-phosphate + H2O <=> 2-Dehydro-3-deoxy-D-arabino-heptonate 7-phosphate + Orthophosphate (R01826, EC 2.5.1.54). Catalysed by 3-deoxy-7-phosphoheptulonate synthase: aroF (CIC07_10890).
(2) 2-Dehydro-3-deoxy-D-arabino-heptonate 7-phosphate <=> 3-Dehydroquinate. Reaction R03083.
(3) 3-Dehydroquinate <=> 3-Dehydroshikimate. 3-Dehydroquinate <=> 3-Dehydroshikimate + H2O (R03084, EC 4.2.1.10). Catalysed by 3-dehydroquinate dehydratase II: aroQ (CIC07_02020).
(4) 3-Dehydroshikimate <=> Shikimate. Reaction R02413.
(5) Shikimate <=> Shikimate 3-phosphate. Reaction R02412.
(6) Shikimate 3-phosphate <=> 5-O-(1-Carboxyvinyl)-3-phosphoshikimate. Phosphoenolpyruvate + Shikimate 3-phosphate <=> Orthophosphate + 5-O-(1-Carboxyvinyl)-3-phosphoshikimate (R03460, EC 2.5.1.19). Catalysed by 3-phosphoshikimate 1-carboxyvinyltransferase: aroA (CIC07_06750).
(7) 5-O-(1-Carboxyvinyl)-3-phosphoshikimate <=> Chorismate. 5-O-(1-Carboxyvinyl)-3-phosphoshikimate <=> Chorismate + Orthophosphate (R01714, EC 4.2.3.5). Catalysed by chorismate synthase: aroC (CIC07_02610).

[Leucine biosynthesis, 2-oxoisovalerate => 2-oxoisocaproate (module M00432, complete in this genome)]
(1) 3-Methyl-2-oxobutanoic acid + Acetyl-CoA <=> alpha-Isopropylmalate. Reaction R01213.
(2) alpha-Isopropylmalate <=> (2R,3S)-3-Isopropylmalate. alpha-Isopropylmalate <=> 2-Isopropylmaleate + H2O (R03968, EC 4.2.1.33). Catalysed by 3-isopropylmalate/(R)-2-methylmalate dehydratase large subunit: leuC (CIC07_02965); 3-isopropylmalate/(R)-2-methylmalate dehydratase small subunit: leuD (CIC07_02970). Then: (2R,3S)-3-Isopropylmalate <=> 2-Isopropylmaleate + H2O (R04001, EC 4.2.1.33). Catalysed by 3-isopropylmalate/(R)-2-methylmalate dehydratase large subunit: leuC; 3-isopropylmalate/(R)-2-methylmalate dehydratase small subunit: leuD.
(3) (2R,3S)-3-Isopropylmalate => 4-Methyl-2-oxopentanoate. (2R,3S)-3-Isopropylmalate + NAD+ <=> (2S)-2-Isopropyl-3-oxosuccinate + NADH + H+ (R04426, EC 1.1.1.85). Catalysed by 3-isopropylmalate dehydrogenase: leuB (CIC07_24290). Then: 4-Methyl-2-oxopentanoate + CO2 <=> (2S)-2-Isopropyl-3-oxosuccinate (R01652). Non-enzymatic.

[Cysteine biosynthesis, serine => cysteine (module M00021, complete in this genome)]
(1) L-Serine <=> O-Acetyl-L-serine. L-Serine + Acetyl-CoA <=> O-Acetyl-L-serine + CoA (R00586, EC 2.3.1.30). Catalysed by serine O-acetyltransferase: cysE (CIC07_20130).
(2) O-Acetyl-L-serine + Hydrogen sulfide <=> L-Cysteine. O-Acetyl-L-serine + Hydrogen sulfide <=> L-Cysteine + Acetate (R00897, EC 2.5.1.47). Catalysed by cysteine synthase: cysK (CIC07_17385), cysK (CIC07_23495).

[Glyoxylate cycle (module M00012, partly present)]
(1) Acetyl-CoA + Oxaloacetate <=> Citrate. Citrate + CoA <=> Acetyl-CoA + H2O + Oxaloacetate (R00351, EC 2.3.3.5). Catalysed by 2-methylcitrate synthase: citZ (CIC07_09870).
(2) Citrate <=> cis-Aconitate. Citrate <=> cis-Aconitate + H2O (R01325, EC 4.2.1.3). Catalysed by aconitate hydratase A / 2-methylisocitrate dehydratase: acnA (CIC07_22425).
(3) cis-Aconitate <=> Isocitrate. Isocitrate <=> cis-Aconitate + H2O (R01900, EC 4.2.1.3). Catalysed by aconitate hydratase A / 2-methylisocitrate dehydratase: acnA.
(4) Isocitrate <=> Glyoxylate. Reaction R00479.
(5) Acetyl-CoA + Glyoxylate <=> (S)-Malate. (S)-Malate + CoA <=> Acetyl-CoA + H2O + Glyoxylate (R00472, EC 2.3.3.9). Catalysed by malate synthase: aceB (CIC07_03750).
(6) (S)-Malate <=> Oxaloacetate. (S)-Malate + NAD+ <=> Oxaloacetate + NADH + H+ (R00342, EC 1.1.1.37). Catalysed by malate dehydrogenase: mdh (CIC07_09860).

[Ornithine-ammonia cycle (module M00978, partly present)]
(1) Ammonia <=> L-Glutamine. ATP + L-Glutamate + Ammonia <=> ADP + Orthophosphate + L-Glutamine (R00253, EC 6.3.1.2). Catalysed by glutamine synthetase: glnA (CIC07_03370), glnA (CIC07_10885).
(2) L-Glutamine <=> Carbamoyl phosphate. 2 ATP + L-Glutamine + HCO3- + H2O <=> 2 ADP + Orthophosphate + L-Glutamate + Carbamoyl phosphate (R00575, EC 6.3.5.5). Catalysed by carbamoyl-phosphate synthase large subunit: carB (CIC07_07080); carbamoyl-phosphate synthase small subunit: carA (CIC07_07085).
(3) Carbamoyl phosphate <=> L-Citrulline. Carbamoyl phosphate + L-Ornithine <=> Orthophosphate + L-Citrulline (R01398, EC 2.1.3.3). Catalysed by ornithine carbamoyltransferase: argF (CIC07_14480).
(4) L-Citrulline <=> N-(L-Arginino)succinate. Reaction R01954.
(5) N-(L-Arginino)succinate <=> L-Arginine. N-(L-Arginino)succinate <=> Fumarate + L-Arginine (R01086, EC 4.3.2.1). Catalysed by argininosuccinate lyase: argH (CIC07_14470).
(6) L-Arginine <=> CO2 + Ammonia. Reaction R13308.

[Phenylalanine biosynthesis, chorismate => phenylpyruvate => phenylalanine (module M00024, partly present)]
(1) Chorismate <=> Prephenate (R01715, EC 5.4.99.5). Catalysed by chorismate mutase: aroH (CIC07_02620).
(2) Prephenate <=> Phenylpyruvate. Prephenate <=> Phenylpyruvate + H2O + CO2 (R01373, EC 4.2.1.51). Catalysed by prephenate dehydratase: pheA (CIC07_09250).
(3) Phenylpyruvate <=> L-Phenylalanine. Reaction R00694.

[Further reactions]
  15-cis-Phytoene <=> all-trans-Phytofluene. 15-cis-Phytoene + Acceptor <=> all-trans-Phytofluene + Reduced acceptor (R09692, EC 1.3.99.28, 1.3.99.29, 1.3.99.31). Catalysed by phytoene desaturase: crtI (CIC07_15660), crtI (CIC07_15665).
  all-trans-Phytofluene <=> all-trans-zeta-Carotene. all-trans-Phytofluene + Acceptor <=> all-trans-zeta-Carotene + Reduced acceptor (R04787, EC 1.3.99.28, 1.3.99.29, 1.3.99.31). Catalysed by phytoene desaturase: crtI.
  all-trans-zeta-Carotene <=> all-trans-Neurosporene. all-trans-zeta-Carotene + Reduced acceptor + Oxygen <=> all-trans-Neurosporene + 2 H2O + Acceptor (R04798, EC 1.3.99.26, 1.3.99.28, 1.3.99.31). Catalysed by phytoene desaturase: crtI.
  all-trans-Neurosporene <=> Lycopene. all-trans-Neurosporene + Reduced acceptor + Oxygen <=> Lycopene + Acceptor + 2 H2O (R04800, EC 1.3.99.26, 1.3.99.31). Catalysed by phytoene desaturase: crtI.
  Isopentenyl diphosphate <=> Dimethylallyl diphosphate (R01123, EC 5.3.3.2). Catalysed by isopentenyl-diphosphate Delta-isomerase: CIC07_09810.
  N-(5'-Phospho-D-1'-ribulosylformimino)-5-amino-1-(5''-phospho-D-ribosyl)-4-imidazolecarboxamide <=> D-erythro-1-(Imidazol-4-yl)glycerol 3-phosphate. N-(5'-Phospho-D-1'-ribulosylformimino)-5-amino-1-(5''-phospho-D-ribosyl)-4-imidazolecarboxamide + L-Glutamine <=> D-erythro-1-(Imidazol-4-yl)glycerol 3-phosphate + 1-(5'-Phosphoribosyl)-5-amino-4-imidazolecarboxamide + L-Glutamate (R04558, EC 4.3.2.10). Catalysed by imidazole glycerol-phosphate synthase subunit HisF: hisF (CIC07_18280); imidazole glycerol-phosphate synthase subunit HisH: hisH (CIC07_18270).
  L-Histidinol phosphate <=> L-Histidinol. L-Histidinol phosphate + H2O <=> L-Histidinol + Orthophosphate (R03013, EC 3.1.3.15). Catalysed by histidinol-phosphatase (PHP family): CIC07_11020, hisJ (CIC07_18290).
  L-Histidinol <=> L-Histidinal. L-Histidinol + NAD+ <=> L-Histidinal + NADH + H+ (R03012, EC 1.1.1.23). Catalysed by histidinol dehydrogenase: hisD (CIC07_18260).
  L-Histidinal <=> L-Histidine. L-Histidinal + H2O + NAD+ <=> L-Histidine + NADH + H+ (R01163, EC 1.1.1.23). Catalysed by histidinol dehydrogenase: hisD.
  Glycolate + Oxygen <=> Glyoxylate + Hydrogen peroxide (R00475, EC 1.1.3.15). Catalysed by glycolate dehydrogenase FAD-linked subunit: CIC07_21075.
  Glycine <=> Ammonia. Glycine + Tetrahydrofolate + NAD+ <=> 5,10-Methylenetetrahydrofolate + Ammonia + CO2 + NADH + H+ (R01221, EC 1.4.1.27). Catalysed by dihydrolipoyl dehydrogenase: lpdA (CIC07_02185), lpdA (CIC07_03590), lpdA (CIC07_16445); glycine cleavage system T protein (aminomethyltransferase): gcvT (CIC07_12435); glycine cleavage system H protein: gcvH (CIC07_12425).
  2,5-Diamino-6-(5-phospho-D-ribosylamino)pyrimidin-4(3H)-one <=> 5-Amino-6-(5'-phosphoribosylamino)uracil. 2,5-Diamino-6-(5-phospho-D-ribosylamino)pyrimidin-4(3H)-one + H2O <=> 5-Amino-6-(5'-phosphoribosylamino)uracil + Ammonia (R03459, EC 3.5.4.26). Catalysed by diaminohydroxyphosphoribosylaminopyrimidine deaminase / 5-amino-6-(5-phosphoribosylamino)uracil reductase: ribD (CIC07_02310).
  5-Amino-6-(5'-phosphoribosylamino)uracil <=> 5-Amino-6-(5'-phospho-D-ribitylamino)uracil. 5-Amino-6-(5'-phospho-D-ribitylamino)uracil + NADP+ <=> 5-Amino-6-(5'-phosphoribosylamino)uracil + NADPH + H+ (R03458, EC 1.1.1.193). Catalysed by diaminohydroxyphosphoribosylaminopyrimidine deaminase / 5-amino-6-(5-phosphoribosylamino)uracil reductase: ribD.
  4-Hydroxybenzoate + all-trans-Polyprenyl diphosphate <=> 4-Hydroxy-3-polyprenylbenzoate. all-trans-Polyprenyl diphosphate + 4-Hydroxybenzoate <=> 4-Hydroxy-3-polyprenylbenzoate + Diphosphate (R05000, EC 2.5.1.39). Catalysed by 4-hydroxybenzoate polyprenyltransferase: ubiA (CIC07_02580).
  D-Mannose 1-phosphate <=> GDP-mannose. GTP + D-Mannose 1-phosphate <=> Diphosphate + GDP-mannose (R00885, EC 2.7.7.13). Catalysed by mannose-1-phosphate guanylyltransferase: CIC07_15835.
  2-C-Methyl-D-erythritol 2,4-cyclodiphosphate <=> 1-Hydroxy-2-methyl-2-butenyl 4-diphosphate. 2-C-Methyl-D-erythritol 2,4-cyclodiphosphate + 2 Reduced ferredoxin <=> 1-Hydroxy-2-methyl-2-butenyl 4-diphosphate + H2O + 2 Oxidized ferredoxin (R08689, EC 1.17.7.1). Catalysed by (E)-4-hydroxy-3-methylbut-2-enyl-diphosphate synthase: ispG (CIC07_09465).
  2-C-Methyl-D-erythritol 2,4-cyclodiphosphate <=> 1-Hydroxy-2-methyl-2-butenyl 4-diphosphate. 1-Hydroxy-2-methyl-2-butenyl 4-diphosphate + H2O + Oxidized flavodoxin <=> 2-C-Methyl-D-erythritol 2,4-cyclodiphosphate + Reduced flavodoxin (R10859, EC 1.17.7.3). Catalysed by (E)-4-hydroxy-3-methylbut-2-enyl-diphosphate synthase: ispG.
  Uroporphyrinogen III <=> Precorrin 2. 2 S-Adenosyl-L-methionine + Uroporphyrinogen III <=> 2 S-Adenosyl-L-homocysteine + Precorrin 2 (R03194, EC 2.1.1.107). Catalysed by uroporphyrinogen III methyltransferase / synthase: cobA.
  Anthraniloyl-CoA <=> 2-Methylquinolin-4-ol. Anthraniloyl-CoA + 2 Malonyl-CoA <=> 2-Methylquinolin-4-ol + 3 CO2 + 3 CoA (R12049, EC 2.3.1.-). Catalysed by acyl carrier protein: acpP (CIC07_06010).
  Validone 7-phosphate <=> Validamine 7-phosphate (R11238). Catalysed by validone 7-phosphate aminotransferase: CIC07_04155.
  Indoleglycerol phosphate <=> Indole. Indoleglycerol phosphate <=> Indole + D-Glyceraldehyde 3-phosphate (R02340, EC 4.2.1.20). Catalysed by tryptophan synthase alpha chain: CIC07_02650.
  4-Phospho-L-aspartate <=> L-Aspartate 4-semialdehyde. L-Aspartate 4-semialdehyde + Orthophosphate + NADP+ <=> 4-Phospho-L-aspartate + NADPH + H+ (R02291, EC 1.2.1.11). Catalysed by aspartate-semialdehyde dehydrogenase: asd (CIC07_20715).
  L-Aspartate 4-semialdehyde <=> (2S,4S)-4-Hydroxy-2,3,4,5-tetrahydrodipicolinate. L-Aspartate 4-semialdehyde + Pyruvate <=> (2S,4S)-4-Hydroxy-2,3,4,5-tetrahydrodipicolinate + H2O (R10147, EC 4.3.3.7). Catalysed by 4-hydroxy-tetrahydrodipicolinate synthase: dapA (CIC07_05560).
  meso-2,6-Diaminoheptanedioate <=> L-Lysine. meso-2,6-Diaminoheptanedioate <=> L-Lysine + CO2 (R00451, EC 4.1.1.20). Catalysed by diaminopimelate decarboxylase: lysA (CIC07_02295).
  O-Phospho-L-serine <=> N-[(2S)-2-Amino-2-carboxyethyl]-L-glutamate. O-Phospho-L-serine + L-Glutamate <=> N-[(2S)-2-Amino-2-carboxyethyl]-L-glutamate + Orthophosphate (R11705, EC 2.5.1.140). Catalysed by N-(2-amino-2-carboxyethyl)-L-glutamate synthase: sbnA (CIC07_18540).
  ADP-glucose <=> Amylose. ADP-glucose + Amylose <=> ADP + Amylose (R02421, EC 2.4.1.21). Catalysed by starch synthase: glgA (CIC07_01845).
  Chorismate <=> Anthranilate. Chorismate + Ammonia <=> Anthranilate + Pyruvate + H2O (R00985, EC 4.1.3.27). Catalysed by anthranilate synthase component I: trpE (CIC07_02625).
  Chorismate <=> Anthranilate. Chorismate + L-Glutamine <=> Anthranilate + Pyruvate + L-Glutamate (R00986, EC 4.1.3.27). Catalysed by anthranilate synthase component I: trpE.
  Indoleglycerol phosphate <=> L-Tryptophan. L-Serine + Indoleglycerol phosphate <=> L-Tryptophan + D-Glyceraldehyde 3-phosphate + H2O (R02722, EC 4.2.1.20). Catalysed by tryptophan synthase alpha chain: CIC07_02650.
  3-Methyl-2-oxobutanoic acid <=> 2-Dehydropantoate. 5,10-Methylenetetrahydrofolate + 3-Methyl-2-oxobutanoic acid + H2O <=> Tetrahydrofolate + 2-Dehydropantoate (R01226, EC 2.1.2.11). Catalysed by 3-methyl-2-oxobutanoate hydroxymethyltransferase: panB (CIC07_02765).
  dTDP-glucose <=> dTDP-4-oxo-6-deoxy-D-glucose. dTDP-glucose <=> dTDP-4-oxo-6-deoxy-D-glucose + H2O (R06513, EC 4.2.1.46). Catalysed by dTDP-glucose 4,6-dehydratase: rfbB (CIC07_15110), rfbB (CIC07_23220).
  L-Arogenate <=> L-Phenylalanine. L-Arogenate <=> L-Phenylalanine + H2O + CO2 (R00691, EC 4.2.1.51). Catalysed by prephenate dehydratase: pheA.
  Acetyl-CoA <=> Malonyl-CoA. ATP + Acetyl-CoA + HCO3- <=> ADP + Orthophosphate + Malonyl-CoA (R00742, EC 6.4.1.2). Catalysed by acetyl-CoA carboxylase, biotin carboxylase subunit: accC (CIC07_02095); acetyl-CoA carboxylase biotin carboxyl carrier protein: accB (CIC07_02090).
  Acetate <=> Acetyl-CoA. ATP + Acetate + CoA <=> AMP + Diphosphate + Acetyl-CoA (R00235, EC 6.2.1.1). Catalysed by acetyl-CoA synthetase: acsA (CIC07_06695).
  cis-beta-D-Glucosyl-2-hydroxycinnamate <=> cis-2-Hydroxycinnamate. cis-beta-D-Glucosyl-2-hydroxycinnamate + H2O <=> cis-2-Hydroxycinnamate + D-Glucose (R04998, EC 3.2.1.21). Catalysed by beta-glucosidase: CIC07_14120; beta-glucosidase: CIC07_15085.
  Pyruvate <=> Phosphoenolpyruvate. ATP + Pyruvate <=> ADP + Phosphoenolpyruvate (R00200, EC 2.7.1.40). Catalysed by pyruvate kinase: pyk (CIC07_00935), pyk (CIC07_09895).
  Pyruvate <=> Acetyl-CoA. Pyruvate + CoA + NAD+ <=> Acetyl-CoA + CO2 + NADH + H+ (R00209, EC 1.2.1.104). Catalysed by pyruvate dehydrogenase E1 component subunit alpha: pdhA (CIC07_03575); dihydrolipoyl dehydrogenase: lpdA; pyruvate dehydrogenase E2 component (dihydrolipoyllysine-residue acetyltransferase): CIC07_03585.
  Dimethylallyl diphosphate <=> tRNA containing 6-isopentenyladenosine. Dimethylallyl diphosphate + tRNA adenine <=> Diphosphate + tRNA containing 6-isopentenyladenosine (R01122, EC 2.5.1.75). Catalysed by tRNA dimethylallyltransferase: miaA (CIC07_03295).
  3-[(1-Carboxyvinyl)oxy]benzoate <=> 6-Amino-6-deoxyfutalosine. S-Adenosyl-L-methionine + 3-[(1-Carboxyvinyl)oxy]benzoate + H2O <=> 6-Amino-6-deoxyfutalosine + L-Methionine + HCO3- (R10667, EC 2.5.1.120). Catalysed by aminodeoxyfutalosine synthase: mqnE (CIC07_11255).
  Dehypoxanthine futalosine <=> Cyclic dehypoxanthine futalosine. Dehypoxanthine futalosine + S-Adenosyl-L-methionine <=> Cyclic dehypoxanthine futalosine + 5'-Deoxyadenosine + L-Methionine (R08588, EC 1.21.98.1). Catalysed by cyclic dehypoxanthinyl futalosine synthase: mqnC (CIC07_10975).
  2-Oxoglutarate <=> Succinyl-CoA. 2-Oxoglutarate + CoA + NAD+ <=> Succinyl-CoA + CO2 + NADH + H+ (R08549, EC 1.2.1.105). Catalysed by dihydrolipoyl dehydrogenase: lpdA; 2-oxoglutarate dehydrogenase E2 component (dihydrolipoamide succinyltransferase): odhB (CIC07_03100).
  N-Acetyl-L-glutamate <=> N-Acetyl-L-glutamate 5-phosphate. ATP + N-Acetyl-L-glutamate <=> ADP + N-Acetyl-L-glutamate 5-phosphate (R02649, EC 2.7.2.8). Catalysed by acetylglutamate kinase: argB (CIC07_14495).
  Uroporphyrinogen I <=> Coproporphyrinogen I. Uroporphyrinogen I <=> Coproporphyrinogen I + 4 CO2 (R04972, EC 4.1.1.37). Catalysed by uroporphyrinogen decarboxylase: hemE.
  Coproporphyrinogen III <=> Coproporphyrin III. Coproporphyrinogen III + 3 Oxygen <=> Coproporphyrin III + 3 Hydrogen peroxide (R04178, EC 1.3.3.15). Catalysed by protoporphyrinogen/coproporphyrinogen III oxidase: hemG.
  Heme <=> Heme O. Heme + H2O + trans,trans-Farnesyl diphosphate <=> Heme O + Diphosphate (R07411, EC 2.5.1.141). Catalysed by heme o synthase: cyoE (CIC07_11370).
  L-Serine <=> Pyruvate. L-Serine <=> Pyruvate + Ammonia (R00220, EC 4.3.1.19). Catalysed by threonine dehydratase: ilvA (CIC07_14195).
  O-Phospho-L-serine <=> 3-Phosphonooxypyruvate. O-Phospho-L-serine + 2-Oxoglutarate <=> 3-Phosphonooxypyruvate + L-Glutamate (R04173, EC 2.6.1.52). Catalysed by phosphoserine aminotransferase: serC (CIC07_10880).
  L-Homocysteine <=> L-Methionine. 5-Methyltetrahydrofolate + L-Homocysteine <=> Tetrahydrofolate + L-Methionine (R00946, EC 2.1.1.13). Catalysed by 5-methyltetrahydrofolate--homocysteine methyltransferase: metH (CIC07_03435).
  2-(2'-Methylthio)ethylmalic acid <=> 3-(2'-Methylthio)ethylmalic acid (R08620, EC 4.2.1.170). Catalysed by 3-isopropylmalate/(R)-2-methylmalate dehydratase large subunit: leuC.
  L-Homocysteine <=> L-Methionine. 5-Methyltetrahydropteroyltri-L-glutamate + L-Homocysteine <=> Tetrahydropteroyltri-L-glutamate + L-Methionine (R04405, EC 2.1.1.14). Catalysed by 5-methyltetrahydropteroyltriglutamate--homocysteine methyltransferase: metE (CIC07_12205).
  2-Phospho-D-glycerate <=> Phosphoenolpyruvate. 2-Phospho-D-glycerate <=> Phosphoenolpyruvate + H2O (R00658, EC 4.2.1.11). Catalysed by enolase 1/2/3: eno (CIC07_18380).
  Ammonia <=> L-Glutamine. L-Glutamine + H2O <=> L-Glutamate + Ammonia (R00256, EC 3.5.1.2, 6.3.5.5). Catalysed by glutaminase: glsA (CIC07_04920); carbamoyl-phosphate synthase large subunit: carB; carbamoyl-phosphate synthase small subunit: carA; phosphoribosylformylglycinamidine synthase subunit PurQ / glutaminase: purQ (CIC07_13410).
  L-Proline <=> (S)-1-Pyrroline-5-carboxylate. L-Proline + NAD+ <=> (S)-1-Pyrroline-5-carboxylate + NADH + H+ (R01248, EC 1.5.1.2). Catalysed by pyrroline-5-carboxylate reductase: proC (CIC07_02930).
  L-Proline <=> (S)-1-Pyrroline-5-carboxylate. L-Proline + NADP+ <=> (S)-1-Pyrroline-5-carboxylate + NADPH + H+ (R01251, EC 1.5.1.2). Catalysed by pyrroline-5-carboxylate reductase: proC.
  Phosphatidylserine <=> Phosphatidylethanolamine. Phosphatidylserine <=> Phosphatidylethanolamine + CO2 (R02055, EC 4.1.1.65). Catalysed by phosphatidylserine decarboxylase: psd (CIC07_24720).
  ADP <=> ATP. ATP + NDP <=> ADP + Nucleoside triphosphate (R00331, EC 2.7.4.6). Catalysed by nucleoside-diphosphate kinase: ndk (CIC07_02600).
  sn-Glycerol 3-phosphate <=> Glycerone phosphate. sn-Glycerol 3-phosphate + NAD+ <=> Glycerone phosphate + NADH + H+ (R00842, EC 1.1.1.94). Catalysed by glycerol-3-phosphate dehydrogenase (NAD(P)+): CIC07_02500.
  sn-Glycerol 3-phosphate <=> Glycerone phosphate. sn-Glycerol 3-phosphate + NADP+ <=> Glycerone phosphate + NADPH + H+ (R00844, EC 1.1.1.94). Catalysed by glycerol-3-phosphate dehydrogenase (NAD(P)+): CIC07_02500.
  D-Fructose 6-phosphate <=> D-Fructose 1,6-bisphosphate. ATP + D-Fructose 6-phosphate <=> ADP + D-Fructose 1,6-bisphosphate (R00756, EC 2.7.1.11). Catalysed by 6-phosphofructokinase 1: pfkA (CIC07_01125).
  D-Glyceraldehyde 3-phosphate <=> 3-Phospho-D-glyceroyl phosphate. D-Glyceraldehyde 3-phosphate + Orthophosphate + NAD+ <=> 3-Phospho-D-glyceroyl phosphate + NADH + H+ (R01061, EC 1.2.1.12). Catalysed by glyceraldehyde 3-phosphate dehydrogenase (phosphorylating): gap (CIC07_18360).
  D-Glyceraldehyde 3-phosphate + D-Fructose 6-phosphate <=> D-Erythrose 4-phosphate + D-Xylulose 5-phosphate. D-Fructose 6-phosphate + D-Glyceraldehyde 3-phosphate <=> D-Erythrose 4-phosphate + D-Xylulose 5-phosphate (R01067, EC 2.2.1.1). Catalysed by transketolase: tkt (CIC07_24130).
  D-Glyceraldehyde 3-phosphate + Sedoheptulose 7-phosphate <=> D-Xylulose 5-phosphate + D-Ribose 5-phosphate. Sedoheptulose 7-phosphate + D-Glyceraldehyde 3-phosphate <=> D-Ribose 5-phosphate + D-Xylulose 5-phosphate (R01641, EC 2.2.1.1). Catalysed by transketolase: tkt.
  D-Ribose 5-phosphate <=> D-Ribulose 5-phosphate (R01056, EC 5.3.1.6). Catalysed by ribose 5-phosphate isomerase A: rpiA (CIC07_15230).
  D-Glyceraldehyde 3-phosphate + Sedoheptulose 7-phosphate <=> D-Erythrose 4-phosphate + D-Fructose 6-phosphate. Sedoheptulose 7-phosphate + D-Glyceraldehyde 3-phosphate <=> D-Erythrose 4-phosphate + D-Fructose 6-phosphate (R08575, EC 2.2.1.2). Catalysed by transaldolase: fsa (CIC07_24050).
  D-Fructose 6-phosphate <=> D-Fructose 1,6-bisphosphate. D-Fructose 1,6-bisphosphate + H2O <=> D-Fructose 6-phosphate + Orthophosphate (R00762, EC 3.1.3.11). Catalysed by fructose-1,6-bisphosphatase II: glpX (CIC07_14235).
  2-Oxoadipate <=> Glutaryl-CoA. 2-Oxoadipate + CoA + NAD+ <=> Glutaryl-CoA + CO2 + NADH + H+ (R01933, EC 1.2.1.-). Catalysed by dihydrolipoyl dehydrogenase: lpdA; 2-oxoglutarate dehydrogenase E2 component (dihydrolipoamide succinyltransferase): odhB.
  Indole <=> L-Tryptophan. L-Serine + Indole <=> L-Tryptophan + H2O (R00674, EC 4.2.1.20). Catalysed by tryptophan synthase alpha chain: CIC07_02650.
  L-Arginine <=> Urea + L-Ornithine. L-Arginine + H2O <=> L-Ornithine + Urea (R00551, EC 3.5.3.1). Catalysed by arginase: rocF (CIC07_06090), rocF (CIC07_11940).
  Agmatine <=> Putrescine. Agmatine + H2O <=> Putrescine + Urea (R01157, EC 3.5.3.11). Catalysed by agmatinase: speB (CIC07_18055).
  Isocitrate <=> Oxalosuccinate. Isocitrate + NADP+ <=> Oxalosuccinate + NADPH + H+ (R01899, EC 1.1.1.42). Catalysed by isocitrate dehydrogenase: icd (CIC07_09865).
  Oxalosuccinate <=> 2-Oxoglutarate. Oxalosuccinate <=> 2-Oxoglutarate + CO2 (R00268, EC 1.1.1.42). Catalysed by isocitrate dehydrogenase: icd.
  (S)-Malate <=> Fumarate. (S)-Malate <=> Fumarate + H2O (R01082, EC 4.2.1.2). Catalysed by fumarate hydratase, class II: fumC (CIC07_14035).
  6-Phospho-D-gluconate <=> D-Ribulose 5-phosphate. 6-Phospho-D-gluconate + NADP+ <=> D-Ribulose 5-phosphate + CO2 + NADPH + H+ (R01528, EC 1.1.1.44). Catalysed by 6-phosphogluconate dehydrogenase: gnd (CIC07_04695), gndA (CIC07_06765).
  6-Phospho-D-gluconate <=> D-Ribulose 5-phosphate. 6-Phospho-D-gluconate + NAD+ <=> D-Ribulose 5-phosphate + CO2 + NADH + H+ (R10221, EC 1.1.1.343). Catalysed by 6-phosphogluconate dehydrogenase: gnd, gndA.
  D-Gluconic acid <=> 6-Phospho-D-gluconate. ATP + D-Gluconic acid <=> ADP + 6-Phospho-D-gluconate (R01737, EC 2.7.1.12). Catalysed by gluconokinase: gntK (CIC07_18675).
  Starch <=> Maltose + Dextrin. Starch <=> Dextrin + Maltose (R02112, EC 3.2.1.1). Catalysed by alpha-amylase: CIC07_15730.
  Maltodextrin <=> Maltose. Maltodextrin + H2O <=> Maltose (R11262, EC 3.2.1.1). Catalysed by alpha-amylase: CIC07_15730.
  L-Homoserine <=> O-Succinyl-L-homoserine. Succinyl-CoA + L-Homoserine <=> CoA + O-Succinyl-L-homoserine (R01777, EC 2.3.1.46). Catalysed by homoserine O-succinyltransferase/O-acetyltransferase: metA (CIC07_10990).
  Succinate <=> Succinyl-CoA. ATP + Succinate + CoA <=> ADP + Orthophosphate + Succinyl-CoA (R00405, EC 6.2.1.5). Catalysed by succinyl-CoA synthetase alpha subunit: sucD (CIC07_05910); succinyl-CoA synthetase beta subunit: sucC (CIC07_05915).
  Succinate <=> Fumarate. Quinone + Succinate <=> Hydroquinone + Fumarate (R02164, EC 1.3.5.1). Catalysed by succinate dehydrogenase flavoprotein subunit: sdhA (CIC07_11060); succinate dehydrogenase iron-sulfur subunit: sdhB (CIC07_11055).
  L-Threonine <=> 2-Oxobutanoate. L-Threonine <=> 2-Oxobutanoate + Ammonia (R00996, EC 4.3.1.19). Catalysed by threonine dehydratase: ilvA.
  Fe-coproporphyrin III <=> Coproporphyrin III. Fe-coproporphyrin III + 2 H+ <=> Coproporphyrin III + Fe2+ (R11329, EC 4.99.1.9). Catalysed by protoporphyrin/coproporphyrin ferrochelatase: hemH.
  Aminofructose 6-phosphate <=> Iminoerythrose 4-phosphate. Aminofructose 6-phosphate + D-Ribose 5-phosphate <=> Iminoerythrose 4-phosphate + Sedoheptulose 7-phosphate (R06590, EC 2.2.1.1). Catalysed by transketolase: tkt.
  AMP <=> ADP. ATP + AMP <=> 2 ADP (R00127, EC 2.7.4.3). Catalysed by adenylate kinase: CIC07_20350.
  IMP <=> 1-(5'-Phosphoribosyl)-5-formamido-4-imidazolecarboxamide. IMP + H2O <=> 1-(5'-Phosphoribosyl)-5-formamido-4-imidazolecarboxamide (R01127, EC 3.5.4.10). Catalysed by phosphoribosylaminoimidazolecarboxamide formyltransferase / IMP cyclohydrolase: purH (CIC07_13385).
  Xanthosine 5'-phosphate <=> Xanthine. Xanthosine 5'-phosphate + Diphosphate <=> Xanthine + 5-Phospho-alpha-D-ribose 1-diphosphate (R02142, EC 2.4.2.8). Catalysed by hypoxanthine phosphoribosyltransferase: hpt (CIC07_17325).
  Xanthosine <=> Xanthine. Xanthosine + Orthophosphate <=> Xanthine + alpha-D-Ribose 1-phosphate (R02297, EC 2.4.2.1). Catalysed by purine-nucleoside phosphorylase: deoD (CIC07_04985).
  Sulfate <=> Adenylyl sulfate. ATP + Sulfate <=> Diphosphate + Adenylyl sulfate (R00529, EC 2.7.7.4). Catalysed by sulfate adenylyltransferase: sat (CIC07_20420).
  L-Asparagine <=> L-Aspartate. ATP + L-Aspartate + L-Glutamine + H2O <=> AMP + Diphosphate + L-Asparagine + L-Glutamate (R00578, EC 6.3.5.4). Catalysed by asparagine synthase (glutamine-hydrolysing): asnB (CIC07_09760).
  Ethanol <=> Acetaldehyde. Ethanol + NAD+ <=> Acetaldehyde + NADH + H+ (R00754, EC 1.1.1.1). Catalysed by S-(hydroxymethyl)glutathione dehydrogenase / alcohol dehydrogenase: CIC07_21995.
  Apo-[acyl-carrier protein] <=> Acyl-carrier protein. CoA + Apo-[acyl-carrier protein] <=> Adenosine 3',5'-bisphosphate + Acyl-carrier protein (R01625, EC 2.7.8.7). Catalysed by holo-[acyl-carrier protein] synthase: acpS (CIC07_22560).
  Prunasin <=> Mandelonitrile. Prunasin + H2O <=> Mandelonitrile + D-Glucose (R02558, EC 3.2.1.21). Catalysed by beta-glucosidase: CIC07_14120; beta-glucosidase: CIC07_15085.
  Prunasin <=> Amygdalin. Prunasin + D-Glucose <=> Amygdalin + H2O (R02985, EC 3.2.1.21). Catalysed by beta-glucosidase: CIC07_14120; beta-glucosidase: CIC07_15085.
  5'-Phosphoribosyl-N-formylglycinamide <=> 2-(Formamido)-N1-(5'-phosphoribosyl)acetamidine. ATP + 5'-Phosphoribosyl-N-formylglycinamide + L-Glutamine + H2O <=> ADP + Orthophosphate + 2-(Formamido)-N1-(5'-phosphoribosyl)acetamidine + L-Glutamate (R04463, EC 6.3.5.3). Catalysed by phosphoribosylformylglycinamidine synthase subunit PurS: purS (CIC07_13415); phosphoribosylformylglycinamidine synthase subunit PurQ / glutaminase: purQ; phosphoribosylformylglycinamidine synthase subunit PurL: purL (CIC07_13405).
  Aminoimidazole ribotide <=> 5-Carboxyamino-1-(5-phospho-D-ribosyl)imidazole. ATP + Aminoimidazole ribotide + HCO3- <=> ADP + Orthophosphate + 5-Carboxyamino-1-(5-phospho-D-ribosyl)imidazole (R07404, EC 6.3.4.18). Catalysed by 5-(carboxyamino)imidazole ribonucleotide synthase: purK (CIC07_13430).
  1-(5-Phospho-D-ribosyl)-5-amino-4-imidazolecarboxylate <=> 1-(5'-Phosphoribosyl)-5-amino-4-(N-succinocarboxamide)-imidazole. ATP + 1-(5-Phospho-D-ribosyl)-5-amino-4-imidazolecarboxylate + L-Aspartate <=> ADP + Orthophosphate + 1-(5'-Phosphoribosyl)-5-amino-4-(N-succinocarboxamide)-imidazole (R04591, EC 6.3.2.6). Catalysed by phosphoribosylaminoimidazole-succinocarboxamide synthase: CIC07_13420.
  1-(5'-Phosphoribosyl)-5-amino-4-(N-succinocarboxamide)-imidazole <=> 1-(5'-Phosphoribosyl)-5-amino-4-imidazolecarboxamide. 1-(5'-Phosphoribosyl)-5-amino-4-(N-succinocarboxamide)-imidazole <=> Fumarate + 1-(5'-Phosphoribosyl)-5-amino-4-imidazolecarboxamide (R04559, EC 4.3.2.2). Catalysed by adenylosuccinate lyase: purB (CIC07_13425).
  1-(5'-Phosphoribosyl)-5-amino-4-imidazolecarboxamide <=> 1-(5'-Phosphoribosyl)-5-formamido-4-imidazolecarboxamide. 10-Formyltetrahydrofolate + 1-(5'-Phosphoribosyl)-5-amino-4-imidazolecarboxamide <=> Tetrahydrofolate + 1-(5'-Phosphoribosyl)-5-formamido-4-imidazolecarboxamide (R04560, EC 2.1.2.3). Catalysed by phosphoribosylaminoimidazolecarboxamide formyltransferase / IMP cyclohydrolase: purH.
  UDP-glucose <=> D-Glucose 1-phosphate. UTP + D-Glucose 1-phosphate <=> Diphosphate + UDP-glucose (R00289, EC 2.7.7.9). Catalysed by UTP--glucose-1-phosphate uridylyltransferase: galU (CIC07_11545), galU (CIC07_13965), galU (CIC07_23175).
  (S)-3-Methyl-2-oxopentanoic acid + Enzyme N6-(lipoyl)lysine <=> [Dihydrolipoyllysine-residue (2-methylpropanoyl)transferase] S-(2-methylbutanoyl)dihydrolipoyllysine + CO2 (R04225, EC 1.2.4.4). Catalysed by 2-oxoisovalerate dehydrogenase E1 component subunit alpha: CIC07_02190; 2-oxoisovalerate dehydrogenase E1 component subunit beta: CIC07_02195.
  Enzyme N6-(dihydrolipoyl)lysine + NAD+ <=> Enzyme N6-(lipoyl)lysine + NADH + H+ (R07618, EC 1.8.1.4). Catalysed by dihydrolipoyl dehydrogenase: lpdA.

[Other genes on the map]
  plsX (CIC07_06030): phosphate acyltransferase [K03621; EC 2.3.1.274]

[Modules complete in this genome]
  Lysine biosynthesis, DAP aminotransferase pathway, aspartate => lysine (M00527)
  Valine/isoleucine biosynthesis, pyruvate => valine / 2-oxobutanoate => isoleucine (M00019)
  Cysteine biosynthesis, serine => cysteine (M00021)
  Shikimate pathway, phosphoenolpyruvate + erythrose-4P => chorismate (M00022)
  Histidine biosynthesis, PRPP => histidine (M00026)
  Heme biosynthesis, plants and bacteria, glutamate => heme (M00121)
  C5 isoprenoid biosynthesis, non-mevalonate pathway (M00096)
  Leucine biosynthesis, 2-oxoisovalerate => 2-oxoisocaproate (M00432)
  dTDP-L-Rha biosynthesis, Glc-1P => dTDP-L-Rha (M00793)
